Secondary transporters in an organism or community that the file does not name
Subsystem of SRR9274718.asm1 (Gibbons-Lab/2021_microbiome_course_data), a genome-scale metabolic model of an organism or community that the file does not name. It holds 6 reactions and 3 genes.
The model file names no subsystems; reactions are grouped by the subsystem or pathway that their identifiers have in BiGG, VMH, KEGG or MetaCyc, so a group may be only a fragment of its pathway.

reaction | equation | compartment | EC | gene rule | PMID
CELBt2 | Cellobiose [extracellular space] + H+ [extracellular space] => Cellobiose [cytosol] + H+ [cytosol] | several | - | k141_35_39 | -
GALt2_3 | Beta D-Galactose [extracellular space] + H+ [extracellular space] => Beta D-Galactose [cytosol] + H+ [cytosol] | several | - | k141_35_39 | -
GLCAt2 | Alpha D-glucose [extracellular space] + H+ [extracellular space] => Alpha D-glucose [cytosol] + H+ [cytosol] | several | - | k141_35_39 | -
NAt6 | H+ [extracellular space] + Sodium [extracellular space] => H+ [cytosol] + Sodium [cytosol] | several | - | k141_6_413 | -
D sorbitol transport in via proton symport | H+ [extracellular space] + D-Sorbitol [extracellular space] => H+ [cytosol] + D-Sorbitol [cytosol] | several | - | k141_35_39 | -
XANt3 | Uracil [extracellular space] + Xanthine [extracellular space] => Uracil [cytosol] + Xanthine [cytosol] | several | - | k141_6_246 | -